Cardiolipin Biosynthesis CL(22:5(4Z,7Z,10Z,13Z,16Z)/18:2(9Z,12Z)/16:0/20:2(11Z,14Z)) (SMP0325275)

Organism: Mus musculus
Category: Metabolite Pathway / Metabolic

Description:
Cardiolipin (CL) is an important component of the inner mitochondrial membrane where it constitutes about 20% of the total lipid composition. It is essential for the optimal function of numerous enzymes that are involved in mitochondrial energy metabolism (Wikipedia). Cardiolipin biosynthesis occurs mainly in the mitochondria, but there also exists an alternative synthesis route for CDP-diacylglycerol that takes place in the endoplasmic reticulum. This second route may supplement this pathway. All membrane-localized enzymes are coloured dark green in the image. First, dihydroxyacetone phosphate (or glycerone phosphate) from glycolysis is used by the cytosolic enzyme glycerol-3-phosphate dehydrogenase [NAD(+)] to synthesize sn-glycerol 3-phosphate. Second, the mitochondrial outer membrane enzyme glycerol-3-phosphate acyltransferase esterifies an acyl-group to the sn-1 position of sn-glycerol 3-phosphate to form 1-acyl-sn-glycerol 3-phosphate (lysophosphatidic acid or LPA). Third, the enzyme 1-acyl-sn-glycerol-3-phosphate acyltransferase converts LPA into phosphatidic acid (PA or 1,2-diacyl-sn-glycerol 3-phosphate) by esterifying an acyl-group to the sn-2 position of the glycerol backbone. PA is then transferred to the inner mitochondrial membrane to continue cardiolipin synthesis. Fourth, magnesium-dependent phosphatidate cytidylyltransferase catalyzes the conversion of PA into CDP-diacylglycerol. Fifth, CDP-diacylglycerol--glycerol-3-phosphate 3-phosphatidyltransferase synthesizes phosphatidylglycerophosphate (PGP). Sixth, phosphatidylglycerophosphatase and protein-tyrosine phosphatase dephosphorylates PGP to form phosphatidylglycerol (PG). Last, cardiolipin synthase catalyzes the synthesis of cardiolipin by transferring a phosphatidyl group from a second CDP-diacylglycerol to PG. It requires a divalent metal cation cofactor.

References:
PMID 3027100, PMID 3755721, PMID 3015943, PMID 1721057, PMID 16682971, PMID 16141072